Sulfur metabolism in Bacillus amyloliquefaciens LL3
Subsystem of Path2Models BMID000000140259, a genome-scale metabolic model of Bacillus amyloliquefaciens LL3. It holds 13 reactions and 11 genes.
The model assigns no subsystems; reactions are grouped by the KEGG pathway of their KEGG reaction, so a group may be only a fragment of its pathway. Arrows are two-way because the pipeline did not curate directions.

reaction | equation | compartment | EC | gene rule | PMID
O3-acetyl-L-serine:hydrogen-sulfide 2-amino-2-carboxyethyltransferase | acetate + L-cysteine zwitterion <=> O-acetyl-L-serine zwitterion + hydrogen sulfide | intracellular | 2.5.1.47, 2.5.1.49, 2.5.1.65, 4.2.99.8 | LL3_00075 or LL3_02812 or LL3_03087 | -
acetyl-CoA:L-serine O-acetyltransferase | CoA + O-acetyl-L-serine zwitterion <=> acetyl-CoA(4-) + L-serine | intracellular | 2.3.1.30 | LL3_00096 | -
O4-succinyl-L-homoserine:hydrogen sulfide S-(3-amino-3-carboxypropyl)transferase | O-succinyl-L-homoserinate(1-) + hydrogen sulfide <=> homocysteine zwitterion + succinate(2-) | intracellular | 2.5.1.-, 2.5.1.48, 4.2.99.9 | LL3_01275 | -
hydrogen-sulfide:NADP+ oxidoreductase | 3 H2O + 3 NADP(+) + hydrogen sulfide <=> 3 H(+) + 3 NADPH + HSO(3)(-) | intracellular | 1.8.1.2, 1.8.2.2 | LL3_03473 or LL3_03474 | -
adenosine 3',5'-bisphosphate,sulfite:oxidized-thioredoxin oxidoreductase (3'-phosphoadenosine-5'-phosphosulfate -forming) | H(+) + thioredoxin disulfide + adenosine 3',5'-bisphosphate + HSO(3)(-) <=> thioredoxin + 3'-phosphoadenosine-5'-phosphosulfate | intracellular | 1.8.4.8 | LL3_01716 | -
ATP:adenylylsulfate 3'-phosphotransferase | H(+) + 3'-phosphoadenosine-5'-phosphosulfate + ADP <=> adenosine 5'-phosphosulfate + ATP | intracellular | 2.7.1.25 | LL3_01719 | -
ATP:sulfate adenylyltransferase | H(+) + ATP + sulfate <=> diphosphate(3-) + adenosine 5'-phosphosulfate | intracellular | 2.7.7.4 | LL3_01718 | -
3'-Phospho-5'-adenylyl sulfate 3'-phosphohydrolase | H2O + 3'-phosphoadenosine-5'-phosphosulfate <=> adenosine 5'-phosphosulfate + phosphate | intracellular | 3.1.3.7 | LL3_01719 | -
ADP:sulfate adenylyltransferase | H(+) + sulfate + ADP <=> adenosine 5'-phosphosulfate + phosphate | intracellular | 2.7.7.5 | LL3_01718 | -
Adenylylsulfate sulfohydrolase | H2O + adenosine 5'-phosphosulfate <=> 2 H(+) + AMP + sulfate | intracellular | 3.6.2.1 | LL3_01718 | -
Hydrogen-sulfide:ferredoxin oxidoreductase | 8 H(+) + 3 reduced ferredoxin + HSO(3)(-) <=> 3 oxidized ferredoxin + 3 H2O + hydrogen sulfide | intracellular | 1.8.7.1 | LL3_03473 or LL3_03474 | -
hydrogen-sulfide:acceptor oxidoreductase | 3 H2O + hydrogen sulfide + an oxidized electron acceptor <=> 6 H(+) + AH2 + HSO(3)(-) | intracellular | 1.8.99.1 | LL3_03473 or LL3_03474 | -
Succinyl-CoA:L-homoserine O-succinyltransferase | CoA + O-succinyl-L-homoserinate(1-) <=> L-homoserine zwitterion + succinyl-CoA(5-) | intracellular | 2.3.1.46 | LL3_02196 | -